Path2Models BMID000000140921: Pyrimidine metabolism
Organism: Pediococcus claussenii (strain ATCC BAA-344 / DSM 14800 / JCM 18046 / KCTC 3811 / P06)
57 reactions and 41 genes.
The model assigns no subsystems; reactions are grouped by the KEGG pathway of their KEGG reaction, so a group may be only a fragment of its pathway. Arrows are two-way because the pipeline did not curate directions.

- UDP + ADP <-> ATP + UMP(2-) in the intracellular. ATP:UMP phosphotransferase (EC 2.7.4.14, 2.7.4.22, 2.7.4.25, 2.7.4.4), encoded by PECL_991 or PECL_905.
- uracil + 5-phosphoribosyl diphosphate <-> diphosphate(3-) + UMP(2-) in the intracellular. UMP:diphosphate phospho-alpha-D-ribosyltransferase (EC 2.4.2.9), encoded by PECL_1007 or PECL_660.
- orotate + 5-phosphoribosyl diphosphate <-> diphosphate(3-) + orotidine 5'-phosphate(3-) in the intracellular. Orotidine-5'-phosphate:diphosphate phospho-alpha-D-ribosyl-transferase (EC 2.4.2.10), encoded by PECL_478.
- H(+) + orotidine 5'-phosphate(3-) <-> CO(2) + UMP(2-) in the intracellular. orotidine-5'-phosphate carboxy-lyase (UMP-forming) (EC 4.1.1.23), encoded by PECL_477.
- H(+) + ADP + UMP(2-) <-> uridine + ATP in the intracellular. ATP:uridine 5'-phosphotransferase (EC 2.7.1.48), encoded by PECL_1108.
- 2 H(+) + UDP + UMP(2-) <-> UTP (3-) + uridine in the intracellular. UTP:uridine 5'-phosphotransferase (EC 2.7.1.48), encoded by PECL_1108.
- H(+) + uridine + GTP <-> H(+) + GDP(2-) + UMP(2-) in the intracellular. GTP:uridine 5'-phosphotransferase (EC 2.7.1.48), encoded by PECL_1108.
- H(+) + cytidine + GTP <-> H(+) + GDP(2-) + CMP in the intracellular. GTP:cytidine 5'-phosphotransferase (EC 2.7.1.-, 2.7.1.48), encoded by PECL_1108.
- 2 H(+) + UMP(2-) + IDP <-> uridine + ITP(3-) in the intracellular. ITP:uridine 5'-phosphotransferase (EC 2.7.1.48), encoded by PECL_1108.
- 2 H(+) + CMP + IDP <-> cytidine + ITP(3-) in the intracellular. ITP:cytidine 5'-phosphotransferase (EC 2.7.1.48), encoded by PECL_1108.
- H(+) + CMP + ADP <-> ATP + cytidine in the intracellular. ATP:cytidine 5'-phosphotransferase (EC 2.7.1.-, 2.7.1.48, 2.7.1.76), encoded by PECL_1108.
- 2 H(+) + UDP + CMP <-> UTP (3-) + cytidine in the intracellular. UTP:cytidine 5'-phosphotransferase (EC 2.7.1.48), encoded by PECL_1108.
- H(+) + CMP + dADP <-> dATP + cytidine in the intracellular. dATP:cytidine 5'-phosphotransferase (EC 2.7.1.48), encoded by PECL_1108.
- 2 H(+) + CMP + dGDP <-> cytidine + dGTP(3-) in the intracellular. dGTP:cytidine 5'-phosphotransferase (EC 2.7.1.48), encoded by PECL_1108.
- 2 H(+) + dTDP + CMP <-> cytidine + dTTP(3-) in the intracellular. dTTP:cytidine 5'-phosphotransferase (EC 2.7.1.48), encoded by PECL_1108.
- 2 H(+) + CMP + dCDP <-> cytidine + dCTP(3-) in the intracellular. dCTP:cytidine 5'-phosphotransferase (EC 2.7.1.48), encoded by PECL_1108.
- 2 H(+) + CMP + dUDP <-> cytidine + dUTP(3-) in the intracellular. dUTP:cytidine 5'-phosphotransferase (EC 2.7.1.48), encoded by PECL_1108.
- 2 H(+) + dUDP + UMP(2-) <-> uridine + dUTP(3-) in the intracellular. dUTP:uridine 5'-phosphotransferase (EC 2.7.1.48), encoded by PECL_1108.
- thioredoxin disulfide + H2O + dUTP(3-) <-> UTP (3-) + thioredoxin in the intracellular. 2'-Deoxyuridine 5'-triphosphate:oxydized-thioredoxin 2'-oxidoreductase (EC 1.17.4.2), encoded by PECL_629.
- thioredoxin + UDP <-> thioredoxin disulfide + H2O + dUDP in the intracellular. 2'-Deoxyuridine 5'-diphosphate:oxidized-thioredoxin 2'-oxidoreductase (EC 1.17.4.1), encoded by PECL_489 or PECL_490.
- H(+) + ATP + dUDP <-> dUTP(3-) + ADP in the intracellular. ATP:dUDP phosphotransferase (EC 2.7.4.6), encoded by PECL_1546.
- H2O + dUTP(3-) <-> H(+) + diphosphate(3-) + dUMP in the intracellular. dUTP nucleotidohydrolase (EC 3.6.1.19, 3.6.1.23), encoded by PECL_375 or PECL_730.
- H(+) + H2O + dCMP(2-) <-> NH4(+) + dUMP in the intracellular. dCMP aminohydrolase (EC 3.5.4.12, 3.5.4.14), encoded by PECL_844.
- dUDP + ADP <-> dUMP + ATP in the intracellular. ATP:dUMP phosphotransferase (EC 2.7.4.14, 2.7.4.22, 2.7.4.25, 2.7.4.4, 2.7.4.9, 2.7.4.-), encoded by PECL_499.
- H(+) + dUMP + ADP <-> ATP + 2'-deoxyuridine in the intracellular. ATP:deoxyuridine 5'-phosphotransferase (EC 2.7.1.21, 2.7.1.76), encoded by PECL_655.
- (6R)-5,10-methylenetetrahydrofolate + dUMP <-> dTMP + dihydrofolate(2-) in the intracellular. 5,10-Methylenetetrahydrofolate:dUMP C-methyltransferase (EC 2.1.1.45), encoded by PECL_915.
- dTDP + ADP <-> dTMP + ATP in the intracellular. ATP:dTMP phosphotransferase (EC 2.7.4.12, 2.7.4.9), encoded by PECL_499.
- H(+) + dTMP + ADP <-> ATP + thymidine in the intracellular. ATP:thymidine 5'-phosphotransferase (EC 2.7.1.21), encoded by PECL_655.
- 2 H(+) + CTP(3-) + ADP + phosphate <-> UTP (3-) + NH4(+) + ATP in the intracellular. UTP:ammonia ligase (ADP-forming) (EC 6.3.4.2), encoded by PECL_217.
- H(+) + H2O + cytosine <-> NH4(+) + uracil in the intracellular. Cytosine aminohydrolase (EC 3.5.4.1), encoded by PECL_67.
- H(+) + H2O + 5-methylcytosine <-> NH4(+) + thymine in the intracellular. 5-Methylcytosine aminohydrolase (EC 3.5.4.1), encoded by PECL_67.
- diphosphate(3-) + A 3'-phosphopolynucleotide <-> UTP (3-) + A 3'-phosphopolynucleotide in the intracellular. UTP:RNA uridylyltransferase (EC 2.7.7.48, 2.7.7.52, 2.7.7.6), encoded by PECL_1054 or PECL_1281 or PECL_1313 or PECL_1314 or PECL_216.
- A 3'-phosphopolynucleotide + CTP(3-) <-> diphosphate(3-) + A 3'-phosphopolynucleotide in the intracellular. CTP:RNA cytidylyltransferase (DNA-directed) (EC 2.7.7.48, 2.7.7.6), encoded by PECL_1054 or PECL_1281 or PECL_1313 or PECL_1314 or PECL_216.
- diphosphate(3-) + DNA <-> dCTP(3-) + DNA in the intracellular. Deoxycytidine triphosphate:DNA deoxynucleotidyltransferase (DNA-directed) (EC 2.7.7.7), encoded by PECL_1142 or PECL_3 or PECL_496 or PECL_501 or PECL_567 or PECL_846 or PECL_891 or PECL_985.
- 2 H(+) + dCDP + UMP(2-) <-> uridine + dCTP(3-) in the intracellular. dCTP:uridine 5'-phosphotransferase (EC 2.7.1.48), encoded by PECL_1108.
- thioredoxin + CTP(3-) <-> thioredoxin disulfide + H2O + dCTP(3-) in the intracellular. 2'-Deoxyuridine 5'-triphosphate:oxydized-thioredoxin 2'-oxidoreductase (EC 1.17.4.2), encoded by PECL_629.
- H(+) + ATP + dCDP <-> dCTP(3-) + ADP in the intracellular. ATP:dCDP phosphotransferase (EC 2.7.4.6), encoded by PECL_1546.
- H(+) + thioredoxin disulfide + NADPH <-> thioredoxin + NADP(+) in the intracellular. NADPH:oxidized-thioredoxin oxidoreductase (EC 1.6.4.5, 1.8.1.9), encoded by PECL_1476 or PECL_536.
- thioredoxin + CDP <-> thioredoxin disulfide + H2O + dCDP in the intracellular. 2'-Deoxycytidine diphosphate:oxidized-thioredoxin 2'-oxidoreductase (EC 1.17.4.1), encoded by PECL_489 or PECL_490.
- dCDP + ADP <-> dCMP(2-) + ATP in the intracellular. ATP:dCMP phosphotransferase (EC 2.7.4.14, 2.7.4.25, 2.7.4.-), encoded by PECL_905.
- H2O + dCDP <-> H(+) + dCMP(2-) + phosphate in the intracellular. dCDP nucleotidohydrolase (EC 3.6.1.12, 3.6.1.15, 3.6.1.19, 3.6.1.6, 3.6.1.9), encoded by PECL_905.
- H(+) + dADP + UMP(2-) <-> dATP + uridine in the intracellular. dATP:uridine 5'-phosphotransferase (EC 2.7.1.48), encoded by PECL_1108.
- 2 H(+) + dGDP + UMP(2-) <-> uridine + dGTP(3-) in the intracellular. dGTP:uridine 5'-phosphotransferase (EC 2.7.1.48), encoded by PECL_1108.
- 2 H(+) + dTDP + UMP(2-) <-> uridine + dTTP(3-) in the intracellular. dTTP:uridine 5'-phosphotransferase (EC 2.7.1.48), encoded by PECL_1108.
- diphosphate(3-) + DNA <-> dTTP(3-) + DNA in the intracellular. deoxythymidine triphosphate:DNA deoxynucleotidyltransferase (DNA-directed) (EC 2.7.7.7), encoded by PECL_1142 or PECL_3 or PECL_496 or PECL_501 or PECL_567 or PECL_846 or PECL_891 or PECL_985.
- H(+) + dTDP + ATP <-> dTTP(3-) + ADP in the intracellular. ATP:dTDP phosphotransferase (EC 2.7.4.6), encoded by PECL_1546.
- H(+) + diphosphate(3-) + UMP(2-) <-> UTP (3-) + H2O in the intracellular. Uridine triphosphate pyrophosphohydrolase (EC 3.1.3.31, 3.1.4.1, 3.6.1.19, 3.6.1.23, 3.6.1.8, 3.6.1.9), encoded by PECL_730.
- H(+) + UDP + ATP <-> UTP (3-) + ADP in the intracellular. ATP:UDP phosphotransferase (EC 2.7.4.6), encoded by PECL_1546.
- 2 H(+) + CTP(3-) + ADP + L-glutamate + phosphate <-> UTP (3-) + H2O + ATP + L-glutamine zwitterion in the intracellular. UTP:L-glutamine amido-ligase (ADP-forming) (EC 6.3.4.2), encoded by PECL_217.
- H2O + 2 ATP + L-glutamine zwitterion + bicarbonate <-> 2 H(+) + carbamoyl phosphate(2-) + 2 ADP + L-glutamate + phosphate in the intracellular. hydrogen-carbonate:L-glutamine amido-ligase (ADP-forming, carbamate-phosphorylating) (EC 6.3.5.5), encoded by PECL_1005 or PECL_1006 or PECL_481 or PECL_482.
- H(+) + N-carbamoyl-L-aspartate(2-) + phosphate <-> carbamoyl phosphate(2-) + L-aspartate(1-) in the intracellular. carbamoyl-phosphate:L-aspartate carbamoyltransferase (EC 2.1.3.2), encoded by PECL_479.
- orotate + succinate(2-) <-> (S)-dihydroorotate + fumarate(2-) in the intracellular. (S)-dihydroorotate:fumarate oxidoreductase (EC 1.3.98.1), encoded by PECL_483.
- H2O + (S)-dihydroorotate <-> H(+) + N-carbamoyl-L-aspartate(2-) in the intracellular. (S)-dihydroorotate amidohydrolase (EC 3.5.2.3), encoded by PECL_480.
- orotate + a quinol <-> a quinone + (S)-dihydroorotate in the intracellular. (S)-dihydroorotate:quinone oxidoreductase (EC 1.3.5.2), encoded by PECL_483.
- H(+) + NADH(2-) + orotate <-> (S)-dihydroorotate + NAD(+) in the intracellular. (S)-dihydroorotate:NAD+ oxidoreductase (EC 1.3.1.14, 1.3.3.2, 1.3.99.11), encoded by PECL_483.
- H(+) + CDP + ATP <-> CTP(3-) + ADP in the intracellular. ATP:CDP phosphotransferase (EC 2.7.4.3, 2.7.4.6), encoded by PECL_1546.
- CDP + ADP <-> ATP + CMP in the intracellular. ATP:CMP phosphotransferase (EC 2.7.4.14, 2.7.4.25, 2.7.4.3), encoded by PECL_905.